NT5020 (franciscozorrilla/melanie_screen_GEMs): Transport
Organism: an organism or community that the file does not name
72 reactions and 37 genes.
The model file names no subsystems; reactions are grouped by the subsystem or pathway that their identifiers have in BiGG, VMH, KEGG or MetaCyc, so a group may be only a fragment of its pathway.

reaction | equation | compartment | EC | gene rule | PMID
2PGLYCt6: 2 Phosphoglycolate transport inout via proton symport | H+ [extracellular space] + 2-Phosphoglycolate [extracellular space] ⇌ 2-Phosphoglycolate [cytosol] + H+ [cytosol] | several | - | - | -
3AMPt6: 3  AMP transport inout via proton symport | 3'-AMP [extracellular space] + H+ [extracellular space] ⇌ H+ [cytosol] + 3'-AMP [cytosol] | several | - | - | -
3CMPt6: 3  CMP transport in via proton symport | 3'-cmp [extracellular space] + H+ [extracellular space] ⇌ H+ [cytosol] + 3'-cmp [cytosol] | several | - | - | -
3GMPt6: Guanosine 3  phsophate transport inout via proton symport | 3'-GMP [extracellular space] + H+ [extracellular space] ⇌ H+ [cytosol] + 3'-GMP [cytosol] | several | - | - | -
3UMPt6: 3  UMP transport in via proton symport | 3'-UMP [extracellular space] + H+ [extracellular space] ⇌ H+ [cytosol] + 3'-UMP [cytosol] | several | - | - | -
4HTHRtex: 4-hydroxy-L-threonine transport | 4-Hydroxy-L-threonine [extracellular space] ⇌ 4-Hydroxy-L-threonine [periplasm] | several | - | - | -
6PGCt6: 6 Phospho D gluconate transport inout via proton symport | H+ [extracellular space] + 6-Phospho-D-gluconate [extracellular space] ⇌ 6-Phospho-D-gluconate [cytosol] + H+ [cytosol] | several | - | - | -
ABTt_1: L arabinitol transport via passive diffusion | L Arabinitol [extracellular space] ⇌ L Arabinitol [cytosol] | several | - | - | -
ADNt2: Adenosine transport in via proton symport | Adenosine [extracellular space] + H+ [extracellular space] → Adenosine [cytosol] + H+ [cytosol] | several | - | NC_014371_1_231 | -
AGMPTRCtpp: Agmatine/putrescine antiporter (periplasm) | Putrescine [cytosol] + Agmatine [periplasm] ⇌ Agmatine [cytosol] + Putrescine [periplasm] | several | - | - | -
CA2abc1: Calcium efflux  via ABC system | ATP [cytosol] + Calcium [cytosol] + H2O [cytosol] → ADP [cytosol] + H+ [cytosol] + Phosphate [cytosol] + Calcium [extracellular space] | several | 3.6.3, 3.6.3.8 | NC_014371_1_750 | -
CD2abc1: Cadmium transport out via ABC system | ATP [cytosol] + Cadmium [cytosol] + H2O [cytosol] → ADP [cytosol] + H+ [cytosol] + Phosphate [cytosol] + Cadmium [extracellular space] | several | 3.6.3.46 | NC_014370_1_1244 | -
CD2t4: Cadminum transport out via antiport | Cadmium [cytosol] + H+ [extracellular space] + Potassium [extracellular space] → H+ [cytosol] + Potassium [cytosol] + Cadmium [extracellular space] | several | - | NC_014371_1_301 | -
CHLabc: Choline transport via ABC system | ATP [cytosol] + H2O [cytosol] + Choline [extracellular space] → ADP [cytosol] + Choline [cytosol] + H+ [cytosol] + Phosphate [cytosol] | several | - | NC_014371_1_292 | -
CHOLSabc_1: Choline sulfate transport in via ABC system | ATP [cytosol] + H2O [cytosol] + Choline sulfate [extracellular space] → ADP [cytosol] + H+ [cytosol] + Phosphate [cytosol] + Choline sulfate [cytosol] | several | - | - | -
COabc: Cobalt transport via ABC system | ATP [cytosol] + H2O [cytosol] + Co2+ [extracellular space] → ADP [cytosol] + Co2+ [cytosol] + H+ [cytosol] + Phosphate [cytosol] | several | - | NC_014371_1_215 | -
CRO4t3: Chromate transport out via proton antiport | H+ [extracellular space] + Chromate [cytosol] → H+ [cytosol] + Chromate [extracellular space] | several | - | NC_014370_1_266 | -
Cut1: Copper export via ATPase | ATP [cytosol] + Cu2+ [cytosol] + H2O [cytosol] → ADP [cytosol] + H+ [cytosol] + Phosphate [cytosol] + Cu2+ [extracellular space] | several | 3.6.3.4 | NC_014370_1_521 | -
CYSGLYt2ir: Cys Gly transport in via symport | Cys-Gly [extracellular space] + H+ [extracellular space] → Cys-Gly [cytosol] + H+ [cytosol] | several | - | - | -
CYTDt2: Cytidine transport in via proton symport | Cytidine [extracellular space] + H+ [extracellular space] → Cytidine [cytosol] + H+ [cytosol] | several | - | NC_014371_1_231 | -
DALAt2r: D-alanine transport via proton symport | D-Alanine [extracellular space] + H+ [extracellular space] ⇌ D-Alanine [cytosol] + H+ [cytosol] | several | - | NC_014370_1_847 or NC_014371_1_772 | -
DDCAt2pp: Dodecanoate transport via proton symport | Dodecanoate (n-C12:0) [periplasm] + H+ [periplasm] → Dodecanoate (n-C12:0) [cytosol] + H+ [cytosol] | several | - | - | -
FE2abc: Iron (II) transport via ABC system | ATP [cytosol] + H2O [cytosol] + Fe2+ [extracellular space] → ADP [cytosol] + Fe2+ [cytosol] + H+ [cytosol] + Phosphate [cytosol] | several | - | NC_014370_1_1203 or NC_014371_1_775 | -
FE3abc: Iron (III) transport via ABC system | ATP [cytosol] + H2O [cytosol] + Fe3+ [extracellular space] → ADP [cytosol] + Fe3+ [cytosol] + H+ [cytosol] + Phosphate [cytosol] | several | 3.6.3.30 | NC_014371_1_171 | -
FEDCabc: Iron  III  dicitrate transport via ABC system | ATP [cytosol] + H2O [cytosol] + 2 Citrate [extracellular space] + Fe3+ [extracellular space] → ADP [cytosol] + 2 Citrate [cytosol] + Fe3+ [cytosol] + H+ [cytosol] + Phosphate [cytosol] | several | - | NC_014371_1_171 | -
GALt2: D galactose transport in via proton symport | D-Galactose [extracellular space] + H+ [extracellular space] → D-Galactose [cytosol] + H+ [cytosol] | several | - | NC_014371_1_137 | -
GALTpts: Galactitol transport via PEP:Pyr PTS | Phosphoenolpyruvate [cytosol] + Galactitol [extracellular space] → Galactitol 1-phosphate [cytosol] + Pyruvate [cytosol] | several | - | - | -
GALURt2r: D-galacturonate transport via proton symport, reversible | D-Galacturonate [extracellular space] + H+ [extracellular space] ⇌ D-Galacturonate [cytosol] + H+ [cytosol] | several | - | NC_014371_1_238 | -
GLCURt2r: D-glucuronate transport via proton symport, reversible | D-Glucuronate [extracellular space] + H+ [extracellular space] ⇌ D-Glucuronate [cytosol] + H+ [cytosol] | several | - | NC_014371_1_238 | -
GLNabc: L-glutamine transport via ABC system | ATP [cytosol] + H2O [cytosol] + L-Glutamine [extracellular space] → ADP [cytosol] + L-Glutamine [cytosol] + H+ [cytosol] + Phosphate [cytosol] | several | 3.6.3.21 | NC_014370_1_1177 or NC_014371_1_104 | -
GLUabc: L-glutamate transport via ABC system | ATP [cytosol] + H2O [cytosol] + L-Glutamate [extracellular space] → ADP [cytosol] + L-Glutamate [cytosol] + H+ [cytosol] + Phosphate [cytosol] | several | 3.6.3.21 | NC_014370_1_1200 | -
GLUCAN2abc: Glucan transport via ATP transporter | ATP [cytosol] + H2O [cytosol] + Beta-1,3/1,4-glucan (Barley, n=6, Glc beta1->3,4 Glc) [extracellular space] → ADP [cytosol] + H+ [cytosol] + Phosphate [cytosol] + Beta-1,3/1,4-glucan (Barley, n=6, Glc beta1->3,4 Glc) [cytosol] | several | - | - | -
GLUCANabc: Glucan transport via ATP transporter | ATP [cytosol] + H2O [cytosol] + Beta-1,3/1,4-glucan (Barley, n=4, Glc beta1->3,4 Glc) [extracellular space] → ADP [cytosol] + H+ [cytosol] + Phosphate [cytosol] + Beta-1,3/1,4-glucan (Barley, n=4, Glc beta1->3,4 Glc) [cytosol] | several | - | - | -
GLYabcpp: Glycine transport via ABC system | ATP [cytosol] + H2O [cytosol] + Glycine [periplasm] → ADP [cytosol] + Glycine [cytosol] + H+ [cytosol] + Phosphate [cytosol] | several | - | NC_014371_1_215 | -
GLYBabc: Glycine betaine transport via ABC system | ATP [cytosol] + H2O [cytosol] + Glycine betaine [extracellular space] → ADP [cytosol] + Glycine betaine [cytosol] + H+ [cytosol] + Phosphate [cytosol] | several | - | NC_014371_1_292 | -
GLYBt2r: Glycine betaine transport via proton symport, reversible | Glycine betaine [extracellular space] + H+ [extracellular space] ⇌ Glycine betaine [cytosol] + H+ [cytosol] | several | - | - | -
HDCAt2pp: Hexadecanoate transport via proton symport | H+ [periplasm] + Hexadecanoate (n-C16:0) [periplasm] → H+ [cytosol] + Hexadecanoate (n-C16:0) [cytosol] | several | - | NC_014370_1_876 | -
HISabc: L-histidine transport via ABC system | ATP [cytosol] + H2O [cytosol] + L-Histidine [extracellular space] → ADP [cytosol] + H+ [cytosol] + L-Histidine [cytosol] + Phosphate [cytosol] | several | 3.6.3.21 | NC_014371_1_873 | -
INSt2: Inosine transport in via proton symport | H+ [extracellular space] + Inosine [extracellular space] → H+ [cytosol] + Inosine [cytosol] | several | - | NC_014371_1_231 | -
INSTt2: Inositol transport in via proton symport | H+ [extracellular space] + Myo-Inositol [extracellular space] ⇌ H+ [cytosol] + Myo-Inositol [cytosol] | several | - | - | -
LMN2abc: Laminoribiose transport via ABC-transporter | ATP [cytosol] + H2O [cytosol] + Laminaribiose [extracellular space] → ADP [cytosol] + H+ [cytosol] + Phosphate [cytosol] + Laminaribiose [cytosol] | several | - | - | -
MALTabc: Maltose transport via ABC system | ATP [cytosol] + H2O [cytosol] + Maltose [extracellular space] → ADP [cytosol] + H+ [cytosol] + Maltose [cytosol] + Phosphate [cytosol] | several | 3.6.3.19 | - | -
MALTTRabc: Maltotriose transport via ABC system | ATP [cytosol] + H2O [cytosol] + Maltotriose [extracellular space] → ADP [cytosol] + H+ [cytosol] + Maltotriose [cytosol] + Phosphate [cytosol] | several | 3.6.3 | - | -
METabc: L-methionine transport via ABC system | ATP [cytosol] + H2O [cytosol] + L-Methionine [extracellular space] → ADP [cytosol] + H+ [cytosol] + L-Methionine [cytosol] + Phosphate [cytosol] | several | - | NC_014370_1_874 or NC_014371_1_104 or NC_014371_1_292 | -
MG2abc: Magnesium transport via ABC system | ATP [cytosol] + H2O [cytosol] + Magnesium [extracellular space] → ADP [cytosol] + H+ [cytosol] + Magnesium [cytosol] + Phosphate [cytosol] | several | 3.6.3.2 | NC_014370_1_1064 | -
MNt2: Manganese transport in via proton symport | H+ [extracellular space] + Mn2+ [extracellular space] → H+ [cytosol] + Mn2+ [cytosol] | several | - | NC_014371_1_263 | -
NADHNQR: NADH: quinone oxidoreductas, NQR-type | 4 H+ [cytosol] + Sodium [cytosol] + NADH [cytosol] + Ubiquinone-8 [cytosol] → NAD+ [cytosol] + Ubiquinol-8 [cytosol] + 3 H+ [periplasm] + Sodium [periplasm] | several | - | NC_014371_1_87 and NC_014371_1_88 and NC_014371_1_90 and NC_014371_1_91 and NC_014371_1_92 | -
NIabc: Nickel transport via ABC system | ATP [cytosol] + H2O [cytosol] + Nickel [extracellular space] → ADP [cytosol] + H+ [cytosol] + Nickel [cytosol] + Phosphate [cytosol] | several | 3.6.3.24 | NC_014370_1_1032 or NC_014371_1_104 | -
OCDCAt2pp: Octadecanoate transport via proton symport | H+ [periplasm] + Octadecanoate (n-C18:0) [periplasm] → H+ [cytosol] + Octadecanoate (n-C18:0) [cytosol] | several | - | - | -
OCDCEAt2pp: Octadecenoate transport via proton symport | H+ [periplasm] + Octadecenoate (n-C18:1) [periplasm] → H+ [cytosol] + Octadecenoate (n-C18:1) [cytosol] | several | - | - | -
PHEt2r: L phenylalanine reversible transport via proton symport | H+ [extracellular space] + L-Phenylalanine [extracellular space] ⇌ H+ [cytosol] + L-Phenylalanine [cytosol] | several | - | - | -
PIabc: Phosphate transport via ABC system | ATP [cytosol] + H2O [cytosol] + Phosphate [extracellular space] → ADP [cytosol] + H+ [cytosol] + 2 Phosphate [cytosol] | several | 3.6.3.27 | NC_014370_1_419 | -
PIt7: Phosphate transport in/out via three Na+ symporter | 3 Sodium [extracellular space] + Phosphate [extracellular space] → 3 Sodium [cytosol] + Phosphate [cytosol] | several | - | NC_014370_1_1361 | -
PROabc: L-proline transport via ABC system | ATP [cytosol] + H2O [cytosol] + L-Proline [extracellular space] → ADP [cytosol] + H+ [cytosol] + Phosphate [cytosol] + L-Proline [cytosol] | several | - | NC_014371_1_292 or NC_014371_1_873 | -
RIBabc: D-ribose transport via ABC system | ATP [cytosol] + H2O [cytosol] + D-Ribose [extracellular space] → ADP [cytosol] + H+ [cytosol] + Phosphate [cytosol] + D-Ribose [cytosol] | several | 3.6.3.17 | NC_014370_1_127 or NC_014371_1_1019 | -
SO4t2: Sulfate transport in via proton symport | H+ [extracellular space] + Sulfate [extracellular space] → H+ [cytosol] + Sulfate [cytosol] | several | - | NC_014370_1_594 | -
St: Sulfur diffusion | Sulfur [extracellular space] ⇌ Sulfur [cytosol] | several | - | none (spontaneous) | -
SULabc: Sulfate transport via ABC system | ATP [cytosol] + H2O [cytosol] + Sulfate [extracellular space] → ADP [cytosol] + H+ [cytosol] + Phosphate [cytosol] + Sulfate [cytosol] | several | 3.6.3.25 | NC_014371_1_215 | -
THMDt2: Thymidine transport in via proton symport | H+ [extracellular space] + Thymidine [extracellular space] → H+ [cytosol] + Thymidine [cytosol] | several | - | NC_014371_1_231 | -
TSULabc: Thiosulfate transport via ABC system | ATP [cytosol] + H2O [cytosol] + Thiosulfate [extracellular space] → ADP [cytosol] + H+ [cytosol] + Phosphate [cytosol] + Thiosulfate [cytosol] | several | 3.6.3.25 | NC_014371_1_215 | -
TTDCAt2pp: Tetradecanoate transport via proton symport | H+ [periplasm] + Tetradecanoate (n-C14:0) [periplasm] → H+ [cytosol] + Tetradecanoate (n-C14:0) [cytosol] | several | - | - | -
URAt2: Uracil transport in via proton symport | H+ [extracellular space] + Uracil [extracellular space] → H+ [cytosol] + Uracil [cytosol] | several | - | NC_014371_1_186 | -
XANt2: Xanthine transport in via proton symport | H+ [extracellular space] + Xanthine [extracellular space] → H+ [cytosol] + Xanthine [cytosol] | several | - | NC_014370_1_468 | -
XYL3abc: Xylotriose ABC transport | ATP [cytosol] + H2O [cytosol] + Xylotriose [extracellular space] → ADP [cytosol] + H+ [cytosol] + Phosphate [cytosol] + Xylotriose [cytosol] | several | - | - | -
XYLabc: D-xylose transport via ABC system | ATP [cytosol] + H2O [cytosol] + D-Xylose [extracellular space] → ADP [cytosol] + H+ [cytosol] + Phosphate [cytosol] + D-Xylose [cytosol] | several | - | NC_014371_1_1019 | -
XYLANabc: Oligo-xylan ABC transport | ATP [cytosol] + H2O [cytosol] + Xylan (4 backbone units, 1 glcur side chain) [extracellular space] → ADP [cytosol] + H+ [cytosol] + Phosphate [cytosol] + Xylan (4 backbone units, 1 glcur side chain) [cytosol] | several | - | - | -
XYLBabc: Xylobiose ABC transport | ATP [cytosol] + H2O [cytosol] + Xylobiose [extracellular space] → ADP [cytosol] + H+ [cytosol] + Phosphate [cytosol] + Xylobiose [cytosol] | several | - | - | -
TYRt2r: L tyrosine reversible transport via proton symport | H+ [extracellular space] + L-Tyrosine [extracellular space] ⇌ H+ [cytosol] + L-Tyrosine [cytosol] | several | - | - | -
ACTNabc: Acetoin transport via ABC system | ATP [cytosol] + H2O [cytosol] + R Acetoin [extracellular space] → ADP [cytosol] + H+ [cytosol] + Phosphate [cytosol] + R Acetoin [cytosol] | several | - | NC_014370_1_1177 and NC_014370_1_564 | -
ACTNabc1: Acetoin efflux  via ABC system | ATP [cytosol] + H2O [cytosol] + R Acetoin [cytosol] → ADP [cytosol] + H+ [cytosol] + Phosphate [cytosol] + R Acetoin [extracellular space] | several | - | NC_014370_1_1177 and NC_014370_1_564 | -
ZN2t4: Zinc transport out via antiport | Zinc [cytosol] + H+ [extracellular space] + Potassium [extracellular space] → H+ [cytosol] + Potassium [cytosol] + Zinc [extracellular space] | several | - | NC_014371_1_301 | -
ZNabc: Zinc transport via ABC system | ATP [cytosol] + H2O [cytosol] + Zinc [extracellular space] → ADP [cytosol] + H+ [cytosol] + Phosphate [cytosol] + Zinc [cytosol] | several | 3.6.3.5 | NC_014371_1_1019 or NC_014371_1_215 | -